One subsystem of Path2Models BMID000000142481, a genome-scale metabolic model of Listeria monocytogenes N53-1: 7 reactions and 9 genes.
The model assigns no subsystems; reactions are grouped by the KEGG pathway of their KEGG reaction, so a group may be only a fragment of its pathway. Arrows are two-way because the pipeline did not curate directions.

1. Hydrogen selenide:NADP+ oxidoreductase, EC 1.8.1.2, 1.8.1.9
   2 H(+) + 3 H2O + 3 NADP(+) + hydrogen selenide <=> 5 H(+) + selenous acid + 3 NADPH  (intracellular)
   Genes: BN419_2354 or BN419_2847 or BN419_2946

2. Selenomethionine:tRNAMet ligase (AMP-forming), EC 6.1.1.10
   diphosphate(3-) + AMP + Sem-tRNA(Met) <=> L-selenomethionine + ATP + tRNA(Met)  (intracellular)
   Genes: BN419_0188

3. 5-methyltetrahydropteroyltri-L-glutamate:L-selenohomocysteine Se-methyltransferase, EC 2.1.1.13, 2.1.1.14
   5 H(+) + L-selenomethionine + tetrahydropteroyltri-L-glutamate(4-) <=> 5 H(+) + selenohomocysteine + 5-methyltetrahydropteroyltri-L-glutamate(4-)  (intracellular)
   Genes: BN419_1994

4. Selenocystathionine L-homocysteine-lyase (deaminating), EC 4.4.1.8
   2 H(+) + NH4(+) + pyruvate + selenohomocysteine <=> 2 H(+) + L-selenocystathionine + H2O  (intracellular)
   Genes: BN419_1992 or BN419_2825

5. L-selenocysteine selenide-lyase (L-alanine-forming), EC 4.4.1.16
   H(+) + L-alanine zwitterion + an oxidized electron acceptor + hydrogen selenide <=> AH2 + L-selenocysteine zwitterion  (intracellular)
   Genes: BN419_2867 or BN419_2868

6. Se-methyl-L-selenocysteine methaneselenol-lyase (deaminating; pyruvate-forming), EC 4.4.1.16
   H2O + Se-methyl-L-selenocysteine zwitterion <=> NH4(+) + pyruvate + methylselenol  (intracellular)
   Genes: BN419_2867 or BN419_2868

7. methaneselenol:NADP+ oxidoreductase, EC 1.8.1.9
   2 H2O + 2 NADP(+) + methylselenol <=> 2 H(+) + Methylselenic acid + 2 NADPH  (intracellular)
   Genes: BN419_2354 or BN419_2847 or BN419_2946

Genes: BN419_2354, BN419_2847, BN419_2946, BN419_0188, BN419_2867, BN419_2868, BN419_1992, BN419_2825, BN419_1994

Subsystem: Selenocompound metabolism